Degradation of aromatic compounds - Bacteroides intestinalis
KEGG pathway bis01220
Organism: Bacteroides intestinalis (Prokaryotes > Bacteria > Bacteroidota > Bacteroides)
Projected from a reference pathway through KEGG orthologs, so not all of it need apply to this organism.
Class: Pathway map

Reactions:
- 2-Carboxy-2,5-dihydro-5-oxofuran-2-acetate => 2-Oxo-2,3-dihydrofuran-5-acetate. 2-Carboxy-2,5-dihydro-5-oxofuran-2-acetate <=> 2-Oxo-2,3-dihydrofuran-5-acetate + CO2 (R03470, EC 4.1.1.44). Catalysed by 4-carboxymuconolactone decarboxylase: DXK01_002690.
